Cardiolipin Biosynthesis CL(10:0/11:0/11:0/a-21:0) (SMP0175889, PW177581)

Organism: Homo sapiens
Category: Metabolic

Description:
Cardiolipin (CL) is an important component of the inner mitochondrial membrane where it constitutes about 20% of the total lipid composition. It is essential for the optimal function of numerous enzymes that are involved in mitochondrial energy metabolism (Wikipedia). Cardiolipin biosynthesis occurs mainly in the mitochondria, but there also exists an alternative synthesis route for CDP-diacylglycerol that takes place in the endoplasmic reticulum. This second route may supplement this pathway. All membrane-localized enzymes are coloured dark green in the image. First, dihydroxyacetone phosphate (or glycerone phosphate) from glycolysis is used by the cytosolic enzyme glycerol-3-phosphate dehydrogenase [NAD(+)] to synthesize sn-glycerol 3-phosphate. Second, the mitochondrial outer membrane enzyme glycerol-3-phosphate acyltransferase esterifies an acyl-group to the sn-1 position of sn-glycerol 3-phosphate to form 1-acyl-sn-glycerol 3-phosphate (lysophosphatidic acid or LPA). Third, the enzyme 1-acyl-sn-glycerol-3-phosphate acyltransferase converts LPA into phosphatidic acid (PA or 1,2-diacyl-sn-glycerol 3-phosphate) by esterifying an acyl-group to the sn-2 position of the glycerol backbone. PA is then transferred to the inner mitochondrial membrane to continue cardiolipin synthesis. Fourth, magnesium-dependent phosphatidate cytidylyltransferase catalyzes the conversion of PA into CDP-diacylglycerol. Fifth, CDP-diacylglycerol--glycerol-3-phosphate 3-phosphatidyltransferase synthesizes phosphatidylglycerophosphate (PGP). Sixth, phosphatidylglycerophosphatase and protein-tyrosine phosphatase dephosphorylates PGP to form phosphatidylglycerol (PG). Last, cardiolipin synthase catalyzes the synthesis of cardiolipin by transferring a phosphatidyl group from a second CDP-diacylglycerol to PG. It requires a divalent metal cation cofactor.

Reactions among these elements:
1. Dihydroxyacetone phosphate + NADH => Glycerol 3-phosphate + NAD; enzyme: Glycerol-3-phosphate dehydrogenase [NAD(+)], cytoplasmic (GPD1)
2. Decanoyl-CoA + Glycerol 3-phosphate => Coenzyme A + LysoPA(10:0/0:0); enzyme: Glycerol-3-phosphate acyltransferase (GPAM), glycerol-3-phosphate acyltransferase

Proteins:
Glycerol-3-phosphate dehydrogenase [NAD(+)], cytoplasmic (GPD1, P21695); 1-Acyl-sn-glycerol-3-phosphate acyltransferase epsilon (AGPAT5, Q9NUQ2); Phosphatidate cytidylyltransferase 2 (CDS2, O95674); CDP-diacylglycerol--glycerol-3-phosphate 3-phosphatidyltransferase, mitochondrial (PGS1, Q32NB8); Phosphatidylglycerophosphatase and protein-tyrosine phosphatase 1 (PTPMT1, Q8WUK0); Cardiolipin synthase (CRLS1, Q9UJA2); Glycerol-3-phosphate acyltransferase

Genes in the diagram:
GPAM

Metabolites:
Coenzyme A; Cytidine monophosphate; Cytidine triphosphate; Decanoyl-CoA; Dihydroxyacetone phosphate; Glycerol 3-phosphate; Hydrogen Ion; LysoPA(10:0/0:0); NAD; NADH; PG(16:0/16:0); Phosphate; Pyrophosphate; Undecanoyl-CoA; Water

References:
PMID 16678169, PMID 21173190, PMID 22409430, PMID 18238778, PMID 16460752, PMID 24549054, PMID 7772607, PMID 14702039, PMID 17974005